One subsystem of 1950381.0 (lanl/friendlyNets), a genome-scale metabolic model of Bacteroidales bacterium UBA1180: 16 reactions and 34 genes.
The model file names no subsystems; reactions are grouped by the subsystem or pathway that their identifiers have in BiGG, VMH, KEGG or MetaCyc, so a group may be only a fragment of its pathway.

1. Carbon-dioxide:ammonia ligase (ADP-forming,carbamate-phosphorylating), EC 6.3.4.16, 6.3.4.16-
   H2O + 2 ATP + CO2 + NH3 => Carbamoylphosphate + 2 ADP + Phosphate + 3 H+  (cytosol)
   Genes: MDA3824074.1

2. L-Aspartic acid:oxygen oxidoreductase (deaminating), EC 1.4.3.16, 1.4.3.2
   O2 + H2O + L-Aspartate => NH3 + H2O2 + Oxaloacetate  (cytosol)
   Genes: MDA3821630.1

3. L-Aspartate:2-oxoglutarate aminotransferase, EC 2.6.1.1
   2-Oxoglutarate + L-Aspartate <=> L-Glutamate + Oxaloacetate  (cytosol)
   Genes: MDA3822696.1 or MDA3823045.1

4. L-Alanine:2-oxoglutarate aminotransferase, EC 2.6.1.2
   2-Oxoglutarate + L-Alanine <=> Pyruvate + L-Glutamate  (cytosol)
   Genes: MDA3823383.1 or MDA3823790.1

5. L-glutamine:D-fructose-6-phosphate isomerase (deaminating), EC 2.6.1.16
   L-Glutamine + D-fructose-6-phosphate <=> L-Glutamate + D-Glucosamine phosphate  (cytosol)
   Genes: MDA3821083.1

6. L-Glutamate:ammonia ligase (ADP-forming), EC 6.3.1.2
   ATP + NH3 + L-Glutamate => ADP + Phosphate + L-Glutamine + H+  (cytosol)
   Genes: MDA3823740.1 or MDA3821444.1 or MDA3823960.1

7. L-aspartate:L-glutamine amido-ligase (AMP-forming), EC 6.3.5.4
   L-Glutamine + H2O + ATP + L-Aspartate => L-Asparagine + PPi + AMP + L-Glutamate + 2 H+  (cytosol)
   Genes: MDA3823142.1 or MDA3824170.1

8. L-Glutamate:NADP+ oxidoreductase (deaminating), EC 1.4.1.3, 1.4.1.4
   H2O + NADP + L-Glutamate <=> NADPH + NH3 + 2-Oxoglutarate + H+  (cytosol)
   Genes: MDA3821097.1 or MDA3823919.1 or MDA3822996.1 or MDA3824168.1 or MDA3824169.1 or MDA3821030.1 or MDA3822205.1 or MDA3822997.1 or MDA3823411.1

9. L-Glutamate:NADP+ oxidoreductase (transaminating), EC 1.4.1.13
   NADP + 2 L-Glutamate <=> NADPH + 2-Oxoglutarate + L-Glutamine + H+  (cytosol)
   Genes: (MDA3822996.1 or MDA3824168.1) and (MDA3824169.1 or MDA3821030.1 or MDA3822205.1 or MDA3822997.1 or MDA3823411.1)

10. L-Glutamine amidohydrolase, EC 3.5.1.2, 3.5.1.38, 6.3.5.4
   H2O + L-Glutamine => NH3 + L-Glutamate  (cytosol)
   Genes: MDA3821817.1 or MDA3821499.1 or MDA3823708.1 or MDA3824177.1 or MDA3822025.1 or MDA3822547.1

11. L-glutamine:D-fructose-6-phosphate isomerase (deaminating), EC 2.6.1.16
   L-Glutamine + 6-O-phosphonato-beta-D-fructofuranose => L-Glutamate + D-Glucosamine phosphate  (cytosol)

12. L-Asparagine amidohydrolase, EC 3.5.1.1, 3.5.1.38
   H2O + L-Asparagine => NH3 + L-Aspartate  (cytosol)
   Genes: MDA3821099.1

13. L-Aspartate:ammonia ligase (AMP-forming), EC 6.3.1.1, 6.3.5.4
   ATP + NH3 + L-Aspartate => PPi + AMP + 2 H+ + L-Asparagine  (cytosol)
   Genes: MDA3822341.1 or MDA3824229.1 or MDA3823131.1

14. aspartate racemase, EC 5.1.1.13
   L-Aspartate <=> D-Aspartate  (cytosol)
   Genes: MDA3821612.1

15. L-Citrulline:L-aspartate ligase (AMP-forming), EC 6.3.4.5
   ATP + L-Aspartate + Citrulline => PPi + AMP + 2 H+ + L-Argininosuccinate  (cytosol)
   Genes: MDA3822489.1

16. 2-(Nomega-L-arginino)succinate arginine-lyase (fumarate-forming), EC 4.3.2.1
   L-Argininosuccinate <=> L-Arginine + Fumarate  (cytosol)
   Genes: MDA3822492.1

Genes: MDA3821630.1, MDA3823142.1, MDA3824170.1, MDA3823383.1, MDA3823790.1, MDA3822492.1, MDA3822341.1, MDA3824229.1, MDA3823131.1, MDA3821083.1, MDA3821612.1, MDA3823740.1, MDA3821444.1, MDA3823960.1, MDA3824074.1, MDA3821817.1, MDA3821499.1, MDA3823708.1, MDA3824177.1, MDA3822025.1, MDA3822547.1, MDA3821097.1, MDA3823919.1, MDA3822996.1, MDA3824168.1, MDA3824169.1, MDA3821030.1, MDA3822205.1, MDA3822997.1, MDA3823411.1, MDA3822696.1, MDA3823045.1, MDA3822489.1, MDA3821099.1

Subsystem: Alanine, aspartate and glutamate metabolism